Cardiolipin Biosynthesis CL(14:0/15:0/18:2(9Z,12Z)/18:3(9Z,12Z,15Z)) (SMP0096488, PW097511)

Organism: Drosophila melanogaster
Category: Metabolic

Description
Cardiolipin (CL) is an important component of the inner mitochondrial membrane where it constitutes about 20% of the total lipid composition. It is essential for the optimal function of numerous enzymes that are involved in mitochondrial energy metabolism (Wikipedia). Cardiolipin biosynthesis occurs mainly in the mitochondria, but there also exists an alternative synthesis route for CDP-diacylglycerol that takes place in the endoplasmic reticulum. This second route may supplement this pathway. All membrane-localized enzymes are coloured dark green in the image. First, dihydroxyacetone phosphate (or glycerone phosphate) from glycolysis is used by the cytosolic enzyme glycerol-3-phosphate dehydrogenase [NAD(+)] to synthesize sn-glycerol 3-phosphate. Second, the mitochondrial outer membrane enzyme glycerol-3-phosphate acyltransferase esterifies an acyl-group to the sn-1 position of sn-glycerol 3-phosphate to form 1-acyl-sn-glycerol 3-phosphate (lysophosphatidic acid or LPA). Third, the enzyme 1-acyl-sn-glycerol-3-phosphate acyltransferase converts LPA into phosphatidic acid (PA or 1,2-diacyl-sn-glycerol 3-phosphate) by esterifying an acyl-group to the sn-2 position of the glycerol backbone. PA is then transferred to the inner mitochondrial membrane to continue cardiolipin synthesis. Fourth, magnesium-dependent phosphatidate cytidylyltransferase catalyzes the conversion of PA into CDP-diacylglycerol. Fifth, CDP-diacylglycerol--glycerol-3-phosphate 3-phosphatidyltransferase synthesizes phosphatidylglycerophosphate (PGP). Sixth, phosphatidylglycerophosphatase and protein-tyrosine phosphatase dephosphorylates PGP to form phosphatidylglycerol (PG). Last, cardiolipin synthase catalyzes the synthesis of cardiolipin by transferring a phosphatidyl group from a second CDP-diacylglycerol to PG. It requires a divalent metal cation cofactor.

Steps
1. NADH + Dihydroxyacetone phosphate + Hydrogen Ion => NAD + Glycerol 3-phosphate; enzyme: Glycerol-3-phosphate dehydrogenase [NAD(+)], cytoplasmic (Gpdh)
2. Tetradecanoyl-CoA + Glycerol 3-phosphate => Coenzyme A + LPA(14:0/0:0); enzyme: BcDNA.GH07066 (mino)
3. Pentadecanoyl-CoA + LPA(14:0/0:0) => Coenzyme A + PA(14:0/15:0); enzyme: 1-acyl-sn-glycerol-3-phosphate acyltransferase (Agpat1)
4. Transport: PA(14:0/15:0) [Mitochondrial Outer Membrane] => PA(14:0/15:0) [Mitochondrial Inner Membrane]
5. Cytidine triphosphate + PA(14:0/15:0) => CDP-DG(14:0/15:0) + Pyrophosphate; enzyme: Phosphatidate cytidylyltransferase (CdsA-RA); EC 2.7.7.41
6. CDP-DG(14:0/15:0) + Glycerol 3-phosphate => Cytidine monophosphate + PGP(14:0/15:0); enzyme: CDP-diacylglycerol--glycerol-3-phosphate 3-phosphatidyltransferase (PL D); EC 2.7.8.5
7. Water + PGP(14:0/15:0) => PG(14:0/15:0) + Phosphate; enzyme: Phosphatidylglycerophosphatase and protein-tyrosine phosphatase 1 (PTPMT1)
8. PG(14:0/15:0) + CDP-DG(18:2(9Z,12Z)/18:3(9Z,12Z,15Z)) => Cytidine monophosphate + CL(14:0/15:0/18:2(9Z,12Z)/18:3(9Z,12Z,15Z)); enzyme: Probable cardiolipin synthase (CMP-forming) (CLS)

Linked pathways
Glycolysis via Dihydroxyacetone phosphate

Proteins
Phosphatidate cytidylyltransferase (CdsA-RA, B6IDT4); BcDNA.GH07066 (mino, Q9Y137); 1-acyl-sn-glycerol-3-phosphate acyltransferase (Agpat1, Q9VYJ4); Glycerol-3-phosphate dehydrogenase [NAD(+)], cytoplasmic (Gpdh, Q9VML0); CDP-diacylglycerol--glycerol-3-phosphate 3-phosphatidyltransferase (PL D, Q9VE36); Phosphatidylglycerophosphatase and protein-tyrosine phosphatase 1 (PTPMT1, Q9VCI6); Probable cardiolipin synthase (CMP-forming) (CLS, Q9VBN4)

Metabolites
CDP-DG(14:0/15:0); CDP-DG(18:2(9Z,12Z)/18:3(9Z,12Z,15Z)); CL(14:0/15:0/18:2(9Z,12Z)/18:3(9Z,12Z,15Z)); Coenzyme A; Cytidine monophosphate; Cytidine triphosphate; Dihydroxyacetone phosphate; Glycerol 3-phosphate; Hydrogen Ion; LPA(14:0/0:0); NAD; NADH; PA(14:0/15:0); PG(14:0/15:0); PGP(14:0/15:0); Pentadecanoyl-CoA; Phosphate; Pyrophosphate; Tetradecanoyl-CoA; Water

References
PMID 21676256, PMID 22409430